A KEGG organism pathway
Organism: Kitasatospora setae (Prokaryotes > Bacteria > Actinomycetota > Kitasatospora) (part 2 of 9)
Derived from the reference map by orthology, which does not show that the pathway is active here.

[Reaction sequence 9]
Step 7: Uroporphyrinogen III <=> Coproporphyrinogen III. Uroporphyrinogen III <=> Coproporphyrinogen III + 4 CO2 (R03197, EC 4.1.1.37). Catalysed by uroporphyrinogen decarboxylase: hemE (KSE_55110).
Step 8: Coproporphyrinogen III <=> Protoporphyrinogen IX. Coproporphyrinogen III + 2 S-Adenosyl-L-methionine <=> Protoporphyrinogen IX + 2 CO2 + 2 L-Methionine + 2 5'-Deoxyadenosine (R06895, EC 1.3.98.3). Catalysed by oxygen-independent coproporphyrinogen III oxidase: hemN2 (KSE_49850).
Step 9: Protoporphyrinogen IX <=> Protoporphyrin. Protoporphyrinogen IX + 3 Oxygen <=> Protoporphyrin + 3 Hydrogen peroxide (R03222, EC 1.3.3.4). Catalysed by protoporphyrinogen/coproporphyrinogen III oxidase: KSE_15480, KSE_55130.
Step 10: Protoporphyrin <=> Heme. Protoporphyrin + Fe2+ <=> Heme + 2 H+ (R00310, EC 4.98.1.1). Catalysed by protoporphyrin/coproporphyrin ferrochelatase: hemH (KSE_54300).

[Reaction sequence 10]
Step 1: Cob(II)yrinate a,c diamide <=> Adenosyl cobyrinate a,c diamide. 2 ATP + 2 Cob(II)yrinate a,c diamide + [Reduced NADPH---hemoprotein reductase] <=> 2 Triphosphate + 2 Adenosyl cobyrinate a,c diamide + [Oxidized NADPH---hemoprotein reductase] (R12184, EC 2.5.1.17). Catalysed by cob(I)alamin adenosyltransferase: KSE_50220; cob(I)alamin adenosyltransferase: cobO (KSE_56390).
Step 2: Adenosyl cobyrinate a,c diamide <=> Adenosyl cobyrinate hexaamide. Adenosyl cobyrinate a,c diamide + 4 L-Glutamine + 4 ATP + 4 H2O <=> Adenosyl cobyrinate hexaamide + 4 L-Glutamate + 4 Orthophosphate + 4 ADP (R05225, EC 6.3.5.10). Catalysed by adenosylcobyric acid synthase: cobQ (KSE_56410).
Step 3: Adenosyl cobyrinate hexaamide <=> Adenosyl cobinamide. ATP + Adenosyl cobyrinate hexaamide + (R)-1-Aminopropan-2-ol <=> ADP + Orthophosphate + Adenosyl cobinamide (R07302, EC 6.3.1.10). Catalysed by adenosylcobinamide-phosphate synthase: cobD (KSE_56420).
Step 4: Adenosyl cobinamide <=> Adenosyl cobinamide phosphate. Adenosyl cobinamide + ATP <=> Adenosyl cobinamide phosphate + ADP (R05221, EC 2.7.1.156). Catalysed by adenosylcobinamide kinase / adenosylcobinamide-phosphate guanylyltransferase: cobU (KSE_22120). Alternatively: Adenosyl cobinamide + GTP <=> Adenosyl cobinamide phosphate + GDP (R06558, EC 2.7.1.156). Catalysed by adenosylcobinamide kinase / adenosylcobinamide-phosphate guanylyltransferase: cobU.
- Alternative to steps 3-4: Adenosyl cobyrinate hexaamide <=> Adenosyl cobinamide phosphate. Adenosyl cobyrinate hexaamide + D-1-Aminopropan-2-ol O-phosphate + ATP <=> Adenosyl cobinamide phosphate + ADP + Orthophosphate (R06529, EC 6.3.1.10). Catalysed by adenosylcobinamide-phosphate synthase: cobD.
Step 5: Adenosyl cobinamide phosphate <=> Adenosine-GDP-cobinamide. Adenosyl cobinamide phosphate + GTP <=> Adenosine-GDP-cobinamide + Diphosphate (R05222, EC 2.7.7.62). Catalysed by adenosylcobinamide kinase / adenosylcobinamide-phosphate guanylyltransferase: cobU.
Step 6: New starting compound: Dimethylbenzimidazole <=> N1-(5-Phospho-alpha-D-ribosyl)-5,6-dimethylbenzimidazole. Nicotinate D-ribonucleotide + Dimethylbenzimidazole <=> Nicotinate + N1-(5-Phospho-alpha-D-ribosyl)-5,6-dimethylbenzimidazole + H+ (R04148, EC 2.4.2.21). Catalysed by nicotinate-nucleotide--dimethylbenzimidazole phosphoribosyltransferase: bluB_cobT2 (KSE_14770), cobT1 (KSE_22130).
Step 7: N1-(5-Phospho-alpha-D-ribosyl)-5,6-dimethylbenzimidazole <=> alpha-Ribazole. N1-(5-Phospho-alpha-D-ribosyl)-5,6-dimethylbenzimidazole + H2O <=> alpha-Ribazole + Orthophosphate (R04594, EC 3.1.3.73). Catalysed by ribonuclease H / adenosylcobalamin/alpha-ribazole phosphatase: KSE_24000.
Step 8: Adenosine-GDP-cobinamide + alpha-Ribazole <=> Cobamide coenzyme. Cobamide coenzyme + GMP <=> Adenosine-GDP-cobinamide + alpha-Ribazole (R05223, EC 2.7.8.26). Catalysed by adenosylcobinamide-GDP ribazoletransferase: cobS (KSE_22140).

[Reaction sequence 11]
Step 1: GTP <=> 2,5-Diamino-6-(5-phospho-D-ribosylamino)pyrimidin-4(3H)-one. GTP + 4 H2O <=> Formate + 2,5-Diamino-6-(5-phospho-D-ribosylamino)pyrimidin-4(3H)-one + 2 Orthophosphate (R00425, EC 3.5.4.25). Catalysed by GTP cyclohydrolase II: ribA3 (KSE_59160), ribA2 (KSE_64690); 3,4-dihydroxy 2-butanone 4-phosphate synthase / GTP cyclohydrolase II: ribB_ribA1 (KSE_11600).
Step 2: 2,5-Diamino-6-(5-phospho-D-ribosylamino)pyrimidin-4(3H)-one <=> 5-Amino-6-(5'-phosphoribosylamino)uracil. 2,5-Diamino-6-(5-phospho-D-ribosylamino)pyrimidin-4(3H)-one + H2O <=> 5-Amino-6-(5'-phosphoribosylamino)uracil + Ammonia (R03459, EC 3.5.4.26). Catalysed by diaminohydroxyphosphoribosylaminopyrimidine deaminase / 5-amino-6-(5-phosphoribosylamino)uracil reductase: KSE_48050.
Step 3: 5-Amino-6-(5'-phosphoribosylamino)uracil <=> 5-Amino-6-(5'-phospho-D-ribitylamino)uracil. 5-Amino-6-(5'-phospho-D-ribitylamino)uracil + NADP+ <=> 5-Amino-6-(5'-phosphoribosylamino)uracil + NADPH + H+ (R03458, EC 1.1.1.193). Catalysed by diaminohydroxyphosphoribosylaminopyrimidine deaminase / 5-amino-6-(5-phosphoribosylamino)uracil reductase: KSE_48050.
Step 4: 5-Amino-6-(5'-phospho-D-ribitylamino)uracil <=> 5-Amino-6-(1-D-ribitylamino)uracil. 5-Amino-6-(5'-phospho-D-ribitylamino)uracil + H2O <=> 5-Amino-6-(1-D-ribitylamino)uracil + Orthophosphate (R07280, EC 3.1.3.104). Catalysed by FMN hydrolase / 5-amino-6-(5-phospho-D-ribitylamino)uracil phosphatase: KSE_40800.
Step 5: New starting compound: D-Ribulose 5-phosphate <=> L-3,4-Dihydroxybutan-2-one 4-phosphate. D-Ribulose 5-phosphate <=> L-3,4-Dihydroxybutan-2-one 4-phosphate + Formate (R07281, EC 4.1.99.12). Catalysed by 3,4-dihydroxy 2-butanone 4-phosphate synthase / GTP cyclohydrolase II: ribB_ribA1.
Step 6: 5-Amino-6-(1-D-ribitylamino)uracil + L-3,4-Dihydroxybutan-2-one 4-phosphate <=> 6,7-Dimethyl-8-(D-ribityl)lumazine. 5-Amino-6-(1-D-ribitylamino)uracil + L-3,4-Dihydroxybutan-2-one 4-phosphate <=> 6,7-Dimethyl-8-(D-ribityl)lumazine + 2 H2O + Orthophosphate (R04457, EC 2.5.1.78). Catalysed by 6,7-dimethyl-8-ribityllumazine synthase: ribH (KSE_11590).
Step 7: 6,7-Dimethyl-8-(D-ribityl)lumazine <=> Riboflavin. 2 6,7-Dimethyl-8-(D-ribityl)lumazine <=> Riboflavin + 5-Amino-6-(1-D-ribitylamino)uracil (R00066, EC 2.5.1.9). Catalysed by riboflavin synthase: ribE (KSE_11620).
Step 8: Riboflavin <=> FMN. ATP + Riboflavin <=> ADP + FMN (R00549, EC 2.7.1.26). Catalysed by riboflavin kinase: KSE_14970; riboflavin kinase / FMN adenylyltransferase: ribF (KSE_53160).
Step 9: FMN <=> FAD. ATP + FMN <=> Diphosphate + FAD (R00161, EC 2.7.7.2). Catalysed by riboflavin kinase / FMN adenylyltransferase: ribF.

[Reaction sequence 12]
Step 1: Oxaloacetate <=> Phosphoenolpyruvate. GTP + Oxaloacetate <=> GDP + Phosphoenolpyruvate + CO2 (R00431, EC 4.1.1.32). Catalysed by phosphoenolpyruvate carboxykinase (GTP): pckG (KSE_47630). Alternatively: ITP + Oxaloacetate <=> IDP + Phosphoenolpyruvate + CO2 (R00726, EC 4.1.1.32). Catalysed by phosphoenolpyruvate carboxykinase (GTP): pckG.
Step 2: Phosphoenolpyruvate <=> 2-Phospho-D-glycerate. Reaction R00658 (eno), as in step 9 of reaction sequence 6.
Step 3: 2-Phospho-D-glycerate <=> 3-Phospho-D-glycerate. Reaction R01518 (gpm), as in step 8 of reaction sequence 6.
Step 4: 3-Phospho-D-glycerate <=> 3-Phospho-D-glyceroyl phosphate. Reaction R01512 (pgk), as in step 7 of reaction sequence 6.
Step 5: 3-Phospho-D-glyceroyl phosphate <=> D-Glyceraldehyde 3-phosphate. Reaction R01061 (gap2, gap1, KSE_60240), as in step 6 of reaction sequence 6.
Step 6: D-Glyceraldehyde 3-phosphate <=> Glycerone phosphate. Reaction R01015 (tpiA), as in step 5 of reaction sequence 6.
Step 7: Glycerone phosphate + D-Glyceraldehyde 3-phosphate <=> D-Fructose 1,6-bisphosphate. Reaction R01068 (fba, KSE_43980), as in step 4 of reaction sequence 6.
Step 8: D-Fructose 1,6-bisphosphate <=> D-Fructose 6-phosphate. D-Fructose 1,6-bisphosphate + H2O <=> D-Fructose 6-phosphate + Orthophosphate (R00762, EC 3.1.3.11). Catalysed by fructose-1,6-bisphosphatase II: glpX (KSE_47830).

[Reaction sequence 13 (genes listed for only part of it)]
Step 1: L-Aspartate <=> 4-Phospho-L-aspartate. Reaction R00480 (ask), as in step 1 of reaction sequence 8.
Step 2: 4-Phospho-L-aspartate <=> L-Aspartate 4-semialdehyde. Reaction R02291 (asd), as in step 2 of reaction sequence 8.
Step 3: L-Aspartate 4-semialdehyde <=> L-Homoserine. L-Homoserine + NAD+ <=> L-Aspartate 4-semialdehyde + NADH + H+ (R01773, EC 1.1.1.3). Catalysed by homoserine dehydrogenase: hom (KSE_50000). Alternatively: L-Homoserine + NADP+ <=> L-Aspartate 4-semialdehyde + NADPH + H+ (R01775, EC 1.1.1.3). Catalysed by homoserine dehydrogenase: hom.
Step 4: L-Homoserine <=> O-Succinyl-L-homoserine. Succinyl-CoA + L-Homoserine <=> CoA + O-Succinyl-L-homoserine (R01777, EC 2.3.1.46). Catalysed by homoserine O-acetyltransferase/O-succinyltransferase: metX (KSE_72870).
Step 5: O-Succinyl-L-homoserine <=> L-Cystathionine. O-Succinyl-L-homoserine + L-Cysteine <=> L-Cystathionine + Succinate (R03260, EC 2.5.1.48). Catalysed by cystathionine gamma-synthase: metB (KSE_47320).
Step 6: From the product of step 3: L-Homoserine <=> O-Phospho-L-homoserine. ATP + L-Homoserine <=> ADP + O-Phospho-L-homoserine (R01771, EC 2.7.1.39). Catalysed by homoserine kinase: thrB (KSE_50020).
Step 7: O-Phospho-L-homoserine <=> L-Cystathionine. Reaction R13363. No gene is listed for this step.
Step 8: L-Cystathionine <=> L-Homocysteine. L-Cystathionine + H2O <=> L-Homocysteine + Ammonia + Pyruvate (R01286, EC 4.4.1.13). Catalysed by cysteine-S-conjugate beta-lyase: KSE_64580.
Step 9: L-Homocysteine <=> L-Methionine. 5-Methyltetrahydrofolate + L-Homocysteine <=> Tetrahydrofolate + L-Methionine (R00946, EC 2.1.1.13). Catalysed by 5-methyltetrahydrofolate--homocysteine methyltransferase: metH (KSE_66510).

[Reaction sequence 14]
Step 1: D-Glyceraldehyde 3-phosphate + Pyruvate <=> 1-Deoxy-D-xylulose 5-phosphate. Pyruvate + D-Glyceraldehyde 3-phosphate <=> 1-Deoxy-D-xylulose 5-phosphate + CO2 (R05636, EC 2.2.1.7). Catalysed by 1-deoxy-D-xylulose-5-phosphate synthase: dxs1 (KSE_17560), dxs2 (KSE_55030).
Step 2: 1-Deoxy-D-xylulose 5-phosphate <=> 2-C-Methyl-D-erythritol 4-phosphate. 2-C-Methyl-D-erythritol 4-phosphate + NADP+ <=> 1-Deoxy-D-xylulose 5-phosphate + NADPH + H+ (R05688, EC 1.1.1.267). Catalysed by 1-deoxy-D-xylulose-5-phosphate reductoisomerase: dxr (KSE_52970).
Step 3: 2-C-Methyl-D-erythritol 4-phosphate <=> 4-(Cytidine 5'-diphospho)-2-C-methyl-D-erythritol. 2-C-Methyl-D-erythritol 4-phosphate + CTP <=> 4-(Cytidine 5'-diphospho)-2-C-methyl-D-erythritol + Diphosphate (R05633, EC 2.7.7.60). Catalysed by 2-C-methyl-D-erythritol 4-phosphate cytidylyltransferase: ispD (KSE_34480).
Step 4: 4-(Cytidine 5'-diphospho)-2-C-methyl-D-erythritol <=> 2-Phospho-4-(cytidine 5'-diphospho)-2-C-methyl-D-erythritol. 4-(Cytidine 5'-diphospho)-2-C-methyl-D-erythritol + ATP <=> 2-Phospho-4-(cytidine 5'-diphospho)-2-C-methyl-D-erythritol + ADP (R05634, EC 2.7.1.148). Catalysed by 4-diphosphocytidyl-2-C-methyl-D-erythritol kinase: ispE (KSE_46270).
Step 5: 2-Phospho-4-(cytidine 5'-diphospho)-2-C-methyl-D-erythritol <=> 2-C-Methyl-D-erythritol 2,4-cyclodiphosphate. 2-Phospho-4-(cytidine 5'-diphospho)-2-C-methyl-D-erythritol <=> 2-C-Methyl-D-erythritol 2,4-cyclodiphosphate + CMP (R05637, EC 4.6.1.12). Catalysed by 2-C-methyl-D-erythritol 2,4-cyclodiphosphate synthase: ispF (KSE_34470).
Step 6: 2-C-Methyl-D-erythritol 2,4-cyclodiphosphate <=> 1-Hydroxy-2-methyl-2-butenyl 4-diphosphate. 2-C-Methyl-D-erythritol 2,4-cyclodiphosphate + 2 Reduced ferredoxin <=> 1-Hydroxy-2-methyl-2-butenyl 4-diphosphate + H2O + 2 Oxidized ferredoxin (R08689, EC 1.17.7.1). Catalysed by (E)-4-hydroxy-3-methylbut-2-enyl-diphosphate synthase: ispG (KSE_52990). Alternatively: 1-Hydroxy-2-methyl-2-butenyl 4-diphosphate + H2O + Oxidized flavodoxin <=> 2-C-Methyl-D-erythritol 2,4-cyclodiphosphate + Reduced flavodoxin (R10859, EC 1.17.7.3). Catalysed by (E)-4-hydroxy-3-methylbut-2-enyl-diphosphate synthase: ispG.
Step 7: 1-Hydroxy-2-methyl-2-butenyl 4-diphosphate <=> Isopentenyl diphosphate. 1-Hydroxy-2-methyl-2-butenyl 4-diphosphate + 2 Reduced ferredoxin + 2 H+ <=> Isopentenyl diphosphate + 2 Oxidized ferredoxin + H2O (R05884, EC 1.17.7.4). Catalysed by 4-hydroxy-3-methylbut-2-en-1-yl diphosphate reductase: KSE_00490t, KSE_09180, ispH (KSE_47910), KSE_58040, KSE_73050, KSE_76250t.
Step 8: Isopentenyl diphosphate <=> Dimethylallyl diphosphate (R01123, EC 5.3.3.2). Catalysed by isopentenyl-diphosphate Delta-isomerase: idi (KSE_17700).

[Reaction sequence 15]
Step 1: L-Glutamyl-tRNA(Glu) <=> (S)-4-Amino-5-oxopentanoate. Reaction R04109 (hemA), as in step 2 of reaction sequence 9.
Step 2: (S)-4-Amino-5-oxopentanoate <=> 5-Aminolevulinate. Reaction R02272 (hemL), as in step 3 of reaction sequence 9.
Step 3: 5-Aminolevulinate <=> Porphobilinogen. Reaction R00036 (hemB), as in step 4 of reaction sequence 9.
Step 4: Porphobilinogen <=> Hydroxymethylbilane. Reaction R00084 (hemC3, hemC2, hemC1), as in step 5 of reaction sequence 9.
Step 5: Hydroxymethylbilane <=> Uroporphyrinogen III. Reaction R03165 (KSE_28830, cobA_hemD), as in step 6 of reaction sequence 9.
Step 6: Uroporphyrinogen III <=> Coproporphyrinogen III. Reaction R03197 (hemE), as in step 7 of reaction sequence 9.
Step 7: Coproporphyrinogen III <=> Coproporphyrin III. Coproporphyrinogen III + 3 Oxygen <=> Coproporphyrin III + 3 Hydrogen peroxide (R04178, EC 1.3.3.15). Catalysed by protoporphyrinogen/coproporphyrinogen III oxidase: KSE_15480, KSE_55130.
Step 8: Coproporphyrin III <=> Fe-coproporphyrin III. Fe-coproporphyrin III + 2 H+ <=> Coproporphyrin III + Fe2+ (R11329, EC 4.99.1.9). Catalysed by protoporphyrin/coproporphyrin ferrochelatase: hemH.
Step 9: Fe-coproporphyrin III <=> Heme. Fe-coproporphyrin III + 2 Hydrogen peroxide <=> Heme + 2 CO2 + 4 H2O (R11522, EC 1.3.98.5). Catalysed by hydrogen peroxide-dependent heme synthase: KSE_55140.

[Reaction sequence 16]
Step 1: ADP <=> dADP. dADP + Thioredoxin disulfide + H2O <=> Thioredoxin + ADP (R02017, EC 1.17.4.1). Catalysed by ribonucleoside-diphosphate reductase alpha chain: nrdA (KSE_49280), nrdJ (KSE_53870); ribonucleoside-diphosphate reductase beta chain: nrdB (KSE_49270).
Step 2: dADP <=> dATP. ATP + dADP <=> ADP + dATP (R01137, EC 2.7.4.6). Catalysed by nucleoside-diphosphate kinase: ndk1 (KSE_26170), ndk2 (KSE_41990).
Step 3: New starting compound: GDP <=> dGDP. dGDP + Thioredoxin disulfide + H2O <=> GDP + Thioredoxin (R02019, EC 1.17.4.1). Catalysed by ribonucleoside-diphosphate reductase alpha chain: nrdA, nrdJ; ribonucleoside-diphosphate reductase beta chain: nrdB.
Step 4: dGDP <=> dGTP. ATP + dGDP <=> ADP + dGTP (R01857, EC 2.7.4.6). Catalysed by nucleoside-diphosphate kinase: ndk1, ndk2.
Step 5: New starting compound: CDP <=> dCDP. dCDP + Thioredoxin disulfide + H2O <=> Thioredoxin + CDP (R02024, EC 1.17.4.1). Catalysed by ribonucleoside-diphosphate reductase alpha chain: nrdA, nrdJ; ribonucleoside-diphosphate reductase beta chain: nrdB.
Step 6: dCDP <=> dCTP. ATP + dCDP <=> ADP + dCTP (R02326, EC 2.7.4.6). Catalysed by nucleoside-diphosphate kinase: ndk1, ndk2.
Step 7: New starting compound: UDP <=> dUDP. dUDP + Thioredoxin disulfide + H2O <=> Thioredoxin + UDP (R02018, EC 1.17.4.1). Catalysed by ribonucleoside-diphosphate reductase alpha chain: nrdA, nrdJ; ribonucleoside-diphosphate reductase beta chain: nrdB.
Step 8: dUDP <=> dUTP. ATP + dUDP <=> ADP + dUTP (R02331, EC 2.7.4.6). Catalysed by nucleoside-diphosphate kinase: ndk1, ndk2.

[Reaction sequence 17]
Step 1: L-Glutamyl-tRNA(Glu) <=> (S)-4-Amino-5-oxopentanoate. Reaction R04109 (hemA), as in step 2 of reaction sequence 9.
Step 2: (S)-4-Amino-5-oxopentanoate <=> 5-Aminolevulinate. Reaction R02272 (hemL), as in step 3 of reaction sequence 9.
Step 3: 5-Aminolevulinate <=> Porphobilinogen. Reaction R00036 (hemB), as in step 4 of reaction sequence 9.
Step 4: Porphobilinogen <=> Hydroxymethylbilane. Reaction R00084 (hemC3, hemC2, hemC1), as in step 5 of reaction sequence 9.
Step 5: Hydroxymethylbilane <=> Uroporphyrinogen III. Reaction R03165 (KSE_28830, cobA_hemD), as in step 6 of reaction sequence 9.
Step 6: Uroporphyrinogen III <=> Precorrin 2. 2 S-Adenosyl-L-methionine + Uroporphyrinogen III <=> 2 S-Adenosyl-L-homocysteine + Precorrin 2 (R03194, EC 2.1.1.107). Catalysed by uroporphyrin-III C-methyltransferase / precorrin-2 dehydrogenase / sirohydrochlorin ferrochelatase: cysG (KSE_14760); uroporphyrinogen III methyltransferase / synthase: cobA_hemD.
Step 7: Precorrin 2 <=> Sirohydrochlorin. Precorrin 2 + NAD+ <=> Sirohydrochlorin + NADH + H+ (R03947, EC 1.3.1.76). Catalysed by uroporphyrin-III C-methyltransferase / precorrin-2 dehydrogenase / sirohydrochlorin ferrochelatase: cysG.
Step 8: Sirohydrochlorin <=> Siroheme. Siroheme + 2 H+ <=> Fe2+ + Sirohydrochlorin (R02864, EC 4.99.1.4). Catalysed by uroporphyrin-III C-methyltransferase / precorrin-2 dehydrogenase / sirohydrochlorin ferrochelatase: cysG.

[Reaction sequence 18]
Step 1: UDP <=> dUDP. Reaction R02018 (nrdA, nrdJ, nrdB), as in step 7 of reaction sequence 16.
Step 2: dUDP <=> dUTP. Reaction R02331 (ndk1, ndk2), as in step 8 of reaction sequence 16.
Step 3: dUTP <=> dUMP. dUTP + H2O <=> dUMP + Diphosphate (R02100, EC 3.6.1.23). Catalysed by dUTP diphosphatase: dut (KSE_54390).
Step 4: dUMP <=> dTMP. dUMP + 5,10-Methylenetetrahydrofolate <=> Dihydrofolate + dTMP (R02101, EC 2.1.1.45). Catalysed by thymidylate synthase: KSE_32360. Alternatively: 5,10-Methylenetetrahydrofolate + dUMP + NADPH + H+ <=> Tetrahydrofolate + dTMP + NADP+ (R06613, EC 2.1.1.148). Catalysed by thymidylate synthase (FAD): thyX (KSE_53330).
Step 5: dTMP <=> dTDP. ATP + dTMP <=> ADP + dTDP (R02094, EC 2.7.4.9). Catalysed by dTMP kinase: KSE_34820, tmk (KSE_35780), KSE_63790.
Step 6: dTDP <=> dTTP. ATP + dTDP <=> ADP + dTTP (R02093, EC 2.7.4.6). Catalysed by nucleoside-diphosphate kinase: ndk1, ndk2.

[Reaction sequence 19]
Step 1: D-Fructose 6-phosphate <=> D-Glucosamine 6-phosphate. L-Glutamine + D-Fructose 6-phosphate <=> L-Glutamate + D-Glucosamine 6-phosphate (R00768, EC 2.6.1.16). Catalysed by glutamine---fructose-6-phosphate transaminase (isomerizing): glmS2 (KSE_08420), glmS1 (KSE_31250), KSE_49400.
Step 2: D-Glucosamine 6-phosphate <=> alpha-D-Glucosamine 1-phosphate. alpha-D-Glucosamine 1-phosphate <=> D-Glucosamine 6-phosphate (R02060, EC 5.4.2.10). Catalysed by phosphoglucosamine mutase: glmM (KSE_31270).
Step 3: alpha-D-Glucosamine 1-phosphate <=> N-Acetyl-alpha-D-glucosamine 1-phosphate. Acetyl-CoA + alpha-D-Glucosamine 1-phosphate <=> CoA + N-Acetyl-alpha-D-glucosamine 1-phosphate (R05332, EC 2.3.1.157). Catalysed by bifunctional UDP-N-acetylglucosamine pyrophosphorylase / glucosamine-1-phosphate N-acetyltransferase: glmU (KSE_46400).
Step 4: N-Acetyl-alpha-D-glucosamine 1-phosphate <=> UDP-N-acetyl-alpha-D-glucosamine. UTP + N-Acetyl-alpha-D-glucosamine 1-phosphate <=> Diphosphate + UDP-N-acetyl-alpha-D-glucosamine (R00416, EC 2.7.7.23). Catalysed by bifunctional UDP-N-acetylglucosamine pyrophosphorylase / glucosamine-1-phosphate N-acetyltransferase: glmU.
Step 5: UDP-N-acetyl-alpha-D-glucosamine <=> UDP-N-acetyl-3-(1-carboxyvinyl)-D-glucosamine. Phosphoenolpyruvate + UDP-N-acetyl-alpha-D-glucosamine <=> UDP-N-acetyl-3-(1-carboxyvinyl)-D-glucosamine + Orthophosphate (R00660, EC 2.5.1.7). Catalysed by UDP-N-acetylglucosamine 1-carboxyvinyltransferase: murA1 (KSE_28790), KSE_32680, murA2 (KSE_70070).
Step 6: UDP-N-acetyl-3-(1-carboxyvinyl)-D-glucosamine <=> UDP-N-acetylmuramate. UDP-N-acetylmuramate + NAD+ <=> UDP-N-acetyl-3-(1-carboxyvinyl)-D-glucosamine + NADH + H+ (R03191, EC 1.3.1.98). Catalysed by UDP-N-acetylmuramate dehydrogenase: murB1 (KSE_32110), murB2 (KSE_32320). Alternatively: UDP-N-acetylmuramate + NADP+ <=> UDP-N-acetyl-3-(1-carboxyvinyl)-D-glucosamine + NADPH + H+ (R03192, EC 1.3.1.98). Catalysed by UDP-N-acetylmuramate dehydrogenase: murB1, murB2.

[Reaction sequence 20]
Step 1: Chorismate <=> Anthranilate. Chorismate + Ammonia <=> Anthranilate + Pyruvate + H2O (R00985, EC 4.1.3.27). Catalysed by anthranilate synthase component I: trpE (KSE_20550), pabB1 (KSE_70660); anthranilate synthase component II: pabA (KSE_70670). Alternatively: Chorismate + L-Glutamine <=> Anthranilate + Pyruvate + L-Glutamate (R00986, EC 4.1.3.27). Catalysed by anthranilate synthase component I: trpE, pabB1; anthranilate synthase component II: pabA.
Step 2: Anthranilate <=> N-(5-Phospho-D-ribosyl)anthranilate. N-(5-Phospho-D-ribosyl)anthranilate + Diphosphate <=> Anthranilate + 5-Phospho-alpha-D-ribose 1-diphosphate (R01073, EC 2.4.2.18). Catalysed by anthranilate phosphoribosyltransferase: trpD1 (KSE_21830), trpD2 (KSE_70690).
Step 3: N-(5-Phospho-D-ribosyl)anthranilate <=> 1-(2-Carboxyphenylamino)-1-deoxy-D-ribulose 5-phosphate (R03509, EC 5.3.1.24). Catalysed by phosphoribosyl isomerase A: hisA_trpF.
Step 4: 1-(2-Carboxyphenylamino)-1-deoxy-D-ribulose 5-phosphate <=> Indoleglycerol phosphate. 1-(2-Carboxyphenylamino)-1-deoxy-D-ribulose 5-phosphate <=> Indoleglycerol phosphate + CO2 + H2O (R03508, EC 4.1.1.48). Catalysed by indole-3-glycerol phosphate synthase: trpC (KSE_20510).
Step 5: Indoleglycerol phosphate <=> L-Tryptophan. L-Serine + Indoleglycerol phosphate <=> L-Tryptophan + D-Glyceraldehyde 3-phosphate + H2O (R02722, EC 4.2.1.20). Catalysed by tryptophan synthase alpha chain: trpA (KSE_20490); tryptophan synthase beta chain: trpB1 (KSE_20500); tryptophan synthase beta chain: trpB3 (KSE_16780), trpB2 (KSE_40060).

[Reaction sequence 21]
Step 1: Chorismate <=> 3-[(1-Carboxyvinyl)oxy]benzoate. Chorismate <=> 3-[(1-Carboxyvinyl)oxy]benzoate + H2O (R10666, EC 4.2.1.151). Catalysed by chorismate dehydratase: KSE_44970.
Step 2: 3-[(1-Carboxyvinyl)oxy]benzoate <=> 6-Amino-6-deoxyfutalosine. S-Adenosyl-L-methionine + 3-[(1-Carboxyvinyl)oxy]benzoate + H2O <=> 6-Amino-6-deoxyfutalosine + L-Methionine + HCO3- (R10667, EC 2.5.1.120). Catalysed by aminodeoxyfutalosine synthase: KSE_33060.
Step 3: 6-Amino-6-deoxyfutalosine <=> Futalosine. 6-Amino-6-deoxyfutalosine + H2O <=> Futalosine + Ammonia (R10695, EC 3.5.4.40). Catalysed by aminodeoxyfutalosine deaminase: add1 (KSE_28020).
Step 4: Futalosine <=> Dehypoxanthine futalosine. Futalosine + H2O <=> Dehypoxanthine futalosine + Hypoxanthine (R08587, EC 3.2.2.26). Catalysed by futalosine hydrolase: KSE_44340.
Step 5: Dehypoxanthine futalosine <=> Cyclic dehypoxanthine futalosine. Dehypoxanthine futalosine + S-Adenosyl-L-methionine <=> Cyclic dehypoxanthine futalosine + 5'-Deoxyadenosine + L-Methionine (R08588, EC 1.21.98.1). Catalysed by cyclic dehypoxanthinyl futalosine synthase: KSE_44990.
Step 6: Cyclic dehypoxanthine futalosine <=> 1,4-Dihydroxy-6-naphthoate. Cyclic dehypoxanthine futalosine <=> 1,4-Dihydroxy-6-naphthoate + Glycerone (R08589, EC 4.1.99.29). Catalysed by 5,8-dihydroxy-2-naphthoate synthase: KSE_44330.

[Reaction sequence 22]
Step 1: Ammonia <=> L-Glutamine. ATP + L-Glutamate + Ammonia <=> ADP + Orthophosphate + L-Glutamine (R00253, EC 6.3.1.2). Catalysed by glutamine synthetase: glnA3 (KSE_04110), glnA1 (KSE_22320), glnA2 (KSE_23450), glnII (KSE_56110), KSE_56570.
Step 2: L-Glutamine <=> Carbamoyl phosphate. 2 ATP + L-Glutamine + HCO3- + H2O <=> 2 ADP + Orthophosphate + L-Glutamate + Carbamoyl phosphate (R00575, EC 6.3.5.5). Catalysed by carbamoyl-phosphate synthase large subunit: KSE_08120, carB (KSE_13900); carbamoyl-phosphate synthase small subunit: carA (KSE_13910).
Step 3: Carbamoyl phosphate <=> L-Citrulline. Carbamoyl phosphate + L-Ornithine <=> Orthophosphate + L-Citrulline (R01398, EC 2.1.3.3). Catalysed by ornithine carbamoyltransferase: argF (KSE_26480).
Step 4: L-Citrulline <=> N-(L-Arginino)succinate. ATP + L-Citrulline + L-Aspartate <=> AMP + Diphosphate + N-(L-Arginino)succinate (R01954, EC 6.3.4.5). Catalysed by argininosuccinate synthase: argG (KSE_14860).
Step 5: N-(L-Arginino)succinate <=> L-Arginine. N-(L-Arginino)succinate <=> Fumarate + L-Arginine (R01086, EC 4.3.2.1). Catalysed by argininosuccinate lyase: argH (KSE_14850).
Step 6: L-Arginine <=> CO2 + Ammonia. L-Arginine + 2 H2O <=> L-Ornithine + CO2 + 2 Ammonia (R13308, EC 3.5.3.27). Catalysed by arginine dihydrolase: KSE_07370, KSE_17770.

[Reaction sequence 23]
Step 1: L-Glutamate <=> N-Acetyl-L-glutamate. Acetyl-CoA + L-Glutamate <=> CoA + N-Acetyl-L-glutamate (R00259, EC 2.3.1.1). Catalysed by amino-acid N-acetyltransferase: KSE_34100; glutamate N-acetyltransferase / amino-acid N-acetyltransferase: argJ (KSE_14900); N-acetylglutamate synthase: KSE_48410.
Step 2: N-Acetyl-L-glutamate <=> N-Acetyl-L-glutamate 5-phosphate. ATP + N-Acetyl-L-glutamate <=> ADP + N-Acetyl-L-glutamate 5-phosphate (R02649, EC 2.7.2.8). Catalysed by acetylglutamate kinase: argB (KSE_14890).
Step 3: N-Acetyl-L-glutamate 5-phosphate <=> N-Acetyl-L-glutamate 5-semialdehyde. N-Acetyl-L-glutamate 5-semialdehyde + Orthophosphate + NADP+ <=> N-Acetyl-L-glutamate 5-phosphate + NADPH + H+ (R03443, EC 1.2.1.38). Catalysed by N-acetyl-gamma-glutamyl-phosphate reductase: argC (KSE_14910).
Step 4: N-Acetyl-L-glutamate 5-semialdehyde <=> N-Acetylornithine. N-Acetylornithine + 2-Oxoglutarate <=> N-Acetyl-L-glutamate 5-semialdehyde + L-Glutamate (R02283, EC 2.6.1.11). Catalysed by acetylornithine/N-succinyldiaminopimelate aminotransferase: argD, KSE_20960.
Step 5: N-Acetylornithine <=> L-Ornithine. N-Acetylornithine + L-Glutamate <=> L-Ornithine + N-Acetyl-L-glutamate (R02282, EC 2.3.1.35). Catalysed by glutamate N-acetyltransferase / amino-acid N-acetyltransferase: argJ.

[Reaction sequence 24]
Step 1: IMP <=> Xanthosine 5'-phosphate. IMP + NAD+ + H2O <=> Xanthosine 5'-phosphate + NADH + H+ (R01130, EC 1.1.1.205). Catalysed by IMP dehydrogenase: KSE_31030, guaB1 (KSE_31040).
Step 2: Xanthosine 5'-phosphate <=> GMP. ATP + Xanthosine 5'-phosphate + Ammonia <=> AMP + Diphosphate + GMP (R01230, EC 6.3.5.2). Catalysed by GMP synthase (glutamine-hydrolysing): guaA (KSE_30960). Alternatively: ATP + Xanthosine 5'-phosphate + L-Glutamine + H2O <=> AMP + Diphosphate + GMP + L-Glutamate (R01231, EC 6.3.5.2). Catalysed by GMP synthase (glutamine-hydrolysing): guaA.
Step 3: GMP <=> GDP. ATP + GMP <=> ADP + GDP (R00332, EC 2.7.4.8). Catalysed by guanylate kinase: gmk (KSE_13860).
Step 4: GDP <=> GTP. ATP + GDP <=> ADP + GTP (R00330, EC 2.7.4.6). Catalysed by nucleoside-diphosphate kinase: ndk1, ndk2.

[Reaction sequence 25]
Step 1: UMP <=> UDP. ATP + UMP <=> ADP + UDP (R00158, EC 2.7.4.22). Catalysed by uridylate kinase: pyrH (KSE_52590).
Step 2: UDP <=> UTP. ATP + UDP <=> ADP + UTP (R00156, EC 2.7.4.6). Catalysed by nucleoside-diphosphate kinase: ndk1, ndk2.
Step 3: UTP <=> CTP. ATP + UTP + Ammonia <=> ADP + Orthophosphate + CTP (R00571, EC 6.3.4.2). Catalysed by CTP synthase: pyrG (KSE_57430). Alternatively: ATP + UTP + L-Glutamine + H2O <=> ADP + Orthophosphate + CTP + L-Glutamate (R00573, EC 6.3.4.2). Catalysed by CTP synthase: pyrG.
Step 4: CTP <=> CDP. ATP + CDP <=> ADP + CTP (R00570, EC 2.7.4.6). Catalysed by nucleoside-diphosphate kinase: ndk1, ndk2.

[Reaction sequence 26]
Step 1: L-Aspartate <=> Iminoaspartate. L-Aspartate + Oxygen <=> Iminoaspartate + Hydrogen peroxide (R00481, EC 1.4.3.16). Catalysed by L-aspartate oxidase: nadB (KSE_34010).
Step 2: Iminoaspartate <=> Quinolinate. Quinolinate + 2 H2O + Orthophosphate <=> Iminoaspartate + Glycerone phosphate (R04292, EC 2.5.1.72). Catalysed by quinolinate synthase: nadA (KSE_22060).
Step 3: Quinolinate <=> Nicotinate D-ribonucleotide. Nicotinate D-ribonucleotide + Diphosphate + CO2 <=> Quinolinate + 5-Phospho-alpha-D-ribose 1-diphosphate (R03348, EC 2.4.2.19). Catalysed by nicotinate-nucleotide pyrophosphorylase (carboxylating): nadC (KSE_34020).
Step 4: Nicotinate D-ribonucleotide <=> Deamino-NAD+. ATP + Nicotinate D-ribonucleotide <=> Diphosphate + Deamino-NAD+ (R03005, EC 2.7.7.18). Catalysed by nicotinate-nucleotide adenylyltransferase: nadD (KSE_25950).
Step 5: Deamino-NAD+ <=> NAD+. ATP + Deamino-NAD+ + L-Glutamine + H2O <=> AMP + Diphosphate + NAD+ + L-Glutamate (R00257, EC 6.3.5.1). Catalysed by NAD+ synthase (glutamine-hydrolysing): nadE (KSE_23460).

[Reaction sequence 27]
Step 1: L-Valine <=> 3-Methyl-2-oxobutanoic acid. Reaction R01214 (KSE_14640, ilvE2, ilvE1), as in step 5 of reaction sequence 4.
Step 2: 3-Methyl-2-oxobutanoic acid <=> 2-Dehydropantoate. 5,10-Methylenetetrahydrofolate + 3-Methyl-2-oxobutanoic acid + H2O <=> Tetrahydrofolate + 2-Dehydropantoate (R01226, EC 2.1.2.11). Catalysed by 3-methyl-2-oxobutanoate hydroxymethyltransferase: panB (KSE_23520).
Step 3: 2-Dehydropantoate <=> (R)-Pantoate. (R)-Pantoate + NADP+ <=> 2-Dehydropantoate + NADPH + H+ (R02472, EC 1.1.1.169). Catalysed by 2-dehydropantoate 2-reductase: panE (KSE_02720), KSE_15110.
Step 4: New starting compound: L-Aspartate <=> beta-Alanine. L-Aspartate <=> beta-Alanine + CO2 (R00489, EC 4.1.1.11, 4.1.1.15). Catalysed by aspartate 1-decarboxylase: panD1 (KSE_34000), panD2 (KSE_70480); glutamate decarboxylase: KSE_25120.
Step 5: (R)-Pantoate + beta-Alanine <=> Pantothenate. ATP + (R)-Pantoate + beta-Alanine <=> AMP + Diphosphate + Pantothenate (R02473, EC 6.3.2.1). Catalysed by pantoate--beta-alanine ligase: panC2 (KSE_01480), panC1 (KSE_33990).

[Reaction sequence 28]
Step 1: Pantothenate <=> D-4'-Phosphopantothenate. ATP + Pantothenate <=> ADP + D-4'-Phosphopantothenate (R03018, EC 2.7.1.33). Catalysed by type I pantothenate kinase: coaA (KSE_31260); type III pantothenate kinase: coaX (KSE_34030).

The pathway described above: Metabolic pathways - Kitasatospora setae
KEGG pathway ksk01100
